Glycolysis / Gluconeogenesis in Lacticaseibacillus rhamnosus
Subsystem of Lactobacillus rhamnosus strain GR-1 (Tjmoutinho/Lactobacillus), a genome-scale metabolic model of Lacticaseibacillus rhamnosus. It holds 23 reactions and 33 genes.
The model file names no subsystems; reactions are grouped by the subsystem or pathway that their identifiers have in BiGG, VMH, KEGG or MetaCyc, so a group may be only a fragment of its pathway.

1. ATP:oxaloacetate carboxy-lyase (transphosphorylating;phosphoenolpyruvate-forming), EC 4.1.1.49
   ATP + Oxaloacetate -> ADP + CO2 + Phosphoenolpyruvate  (cytosol)
   Genes: 47715_._331_._peg_._936

2. ITP:oxaloacetate carboxy-lyase (adding ITP; phosphoenolpyruvate-forming), EC 4.1.1.32
   Oxaloacetate + ITP <-> CO2 + Phosphoenolpyruvate + IDP  (cytosol)
   Genes: 47715_._331_._peg_._724

3. ATP:pyruvate 2-O-phosphotransferase, EC 2.7.1.40
   ATP + Pyruvate <-> ADP + Phosphoenolpyruvate + H+  (cytosol)
   Genes: 47715_._331_._peg_._2545

4. 2-phospho-D-glycerate hydro-lyase (phosphoenolpyruvate-forming), EC 4.2.1.11
   2-Phospho-D-glycerate <-> H2O + Phosphoenolpyruvate  (cytosol)
   Genes: 47715_._331_._peg_._2068

5. Salicin 6-phosphate glucohydrolase, EC 3.2.1.86
   H2O + Salicin-6P -> beta-D-Glucose 6-phosphate + Saligenin  (cytosol)
   Genes: (47715_._331_._peg_._1029 or 47715_._331_._peg_._1599 or 47715_._331_._peg_._193 or 47715_._331_._peg_._1932 or 47715_._331_._peg_._275) or (47715_._331_._peg_._1029 or 47715_._331_._peg_._1599 or 47715_._331_._peg_._193 or 47715_._331_._peg_._1932 or 47715_._331_._peg_._275)

6. beta-D-Glucose 6-phosphate ketol-isomerase, EC 5.3.1.9
   beta-D-Glucose 6-phosphate <-> D-fructose-6-phosphate  (cytosol)
   Genes: 47715_._331_._peg_._1905

7. ATP:beta-D-glucose 6-phosphotransferase, EC 2.7.1.1, 2.7.1.2
   ATP + beta-D-Glucose <-> ADP + H+ + beta-D-Glucose 6-phosphate  (cytosol)
   Genes: 47715_._331_._peg_._755

8. alpha-D-Glucose 6-phosphate ketol-isomerase, EC 5.1.3.15, 5.3.1.9
   D-glucose-6-phosphate <-> beta-D-Glucose 6-phosphate  (cytosol)
   Genes: 47715_._331_._peg_._1905

9. D-Glyceraldehyde-3-phosphate:NAD+ oxidoreductase(phosphorylating), EC 1.2.1.12, 1.2.1.59
   NAD + Phosphate + Glyceraldehyde3-phosphate <-> NADH + H+ + 1,3-Bisphospho-D-glycerate  (cytosol)
   Genes: 47715_._331_._peg_._2071

10. ATP:3-phospho-D-glycerate 1-phosphotransferase, EC 2.7.2.3
   ATP + 3-Phosphoglycerate <-> ADP + 1,3-Bisphospho-D-glycerate  (cytosol)
   Genes: 47715_._331_._peg_._2070

11. 3-phospho-D-glycerate 1,2-phosphomutase, EC 5.4.2.1, 5.4.2.4
   H+ + 1,3-Bisphospho-D-glycerate <-> DPG  (cytosol)
   Genes: 47715_._331_._peg_._2094

12. GTP:oxaloacetate carboxy-lyase (adding GTP;phosphoenolpyruvate-forming), EC 4.1.1.32
   Oxaloacetate + GTP -> CO2 + GDP + Phosphoenolpyruvate  (cytosol)
   Genes: 47715_._331_._peg_._724

13. (S)-Lactate:NAD+ oxidoreductase, EC 1.1.1.27
   NAD + L-Lactate <-> NADH + Pyruvate + H+  (cytosol)
   Genes: (47715_._331_._peg_._1448 or 47715_._331_._peg_._2419 or 47715_._331_._peg_._2492 or 47715_._331_._peg_._2655) or (47715_._331_._peg_._1448 or 47715_._331_._peg_._2419 or 47715_._331_._peg_._2492 or 47715_._331_._peg_._2655)

14. pyruvate:thiamin diphosphate acetaldehydetransferase (decarboxylating), EC 1.2.4.1, 2.2.1.6, 4.1.1.1
   Pyruvate + TPP + H+ -> CO2 + 2-Hydroxyethyl-ThPP  (cytosol)
   Genes: 47715_._331_._peg_._1342 or (47715_._331_._peg_._2488 and 47715_._331_._peg_._2489)

15. 2-(alpha-Hydroxyethyl)thiamine diphosphate:lipoamide, EC 1.2.4.1
   Lipoamide + 2-Hydroxyethyl-ThPP <-> TPP + S-Acetyldihydrolipoamide  (cytosol)
   Genes: 47715_._331_._peg_._2488 and 47715_._331_._peg_._2489

16. acetyl-CoA:enzyme N6-(dihydrolipoyl)lysine S-acetyltransferase, EC 2.3.1.12
   Acetyl-CoA + Dihydrolipoamide <-> CoA + S-Acetyldihydrolipoamide  (cytosol)
   Genes: 47715_._331_._peg_._2490

17. D-glyceraldehyde-3-phosphate aldose-ketose-isomerase, EC 5.3.1.1
   Glyceraldehyde3-phosphate <-> Glycerone-phosphate  (cytosol)
   Genes: 47715_._331_._peg_._86 or 47715_._331_._peg_._2069

18. D-Glucose-1-phosphate:D-glucose-1-phosphate 6-phosphotransferase, EC 2.7.1.41
   2 H+ + 2 Glucose-1-phosphate <-> D-Glucose + alpha-D-glucose-1,6-biphosphate  (cytosol)
   Genes: 47715_._331_._peg_._2312 or 47715_._331_._peg_._307

19. D-glucose 1-epimerase, EC 5.1.3.3
   D-Glucose <-> beta-D-Glucose  (cytosol)
   Genes: 47715_._331_._peg_._1402 or 47715_._331_._peg_._905

20. Arbutin 6-phosphate glucohydrolase, EC 3.2.1.86
   H2O + Arbutin-6P -> Quinol + beta-D-Glucose 6-phosphate  (cytosol)
   Genes: (47715_._331_._peg_._1029 or 47715_._331_._peg_._1599 or 47715_._331_._peg_._193 or 47715_._331_._peg_._1932 or 47715_._331_._peg_._275) or (47715_._331_._peg_._1029 or 47715_._331_._peg_._1599 or 47715_._331_._peg_._193 or 47715_._331_._peg_._1932 or 47715_._331_._peg_._275)

21. 2-Phospho-D-glycerate 2,3-phosphomutase, EC 5.4.2.1, 5.4.2.11, 5.4.2.12
   2-Phospho-D-glycerate <-> 3-Phosphoglycerate  (cytosol)
   Genes: 47715_._331_._peg_._1078 or 47715_._331_._peg_._2776

22. Ethanol:NAD+ oxidoreductase, EC 1.1.1.1, 1.1.1.71
   NAD + Ethanol <-> NADH + H+ + Acetaldehyde  (cytosol)
   Genes: (47715_._331_._peg_._2331 or 47715_._331_._peg_._2888) or (47715_._331_._peg_._2331 or 47715_._331_._peg_._2888)

23. alpha-D-Glucose 1-phosphate 1,6-phosphomutase, EC 5.4.2.2, 5.4.2.5
   Glucose-1-phosphate <-> D-glucose-6-phosphate  (cytosol)
   Genes: 47715_._331_._peg_._2057